SRR9205603.asm1 (Gibbons-Lab/2021_microbiome_course_data): Threonine and Lysine Metabolism
Organism: an organism or community that the file does not name
16 reactions and 23 genes.
The model file names no subsystems; reactions are grouped by the subsystem or pathway that their identifiers have in BiGG, VMH, KEGG or MetaCyc, so a group may be only a fragment of its pathway.

1. Aspartate kinase, EC 2.7.2.4
   L-Aspartate + ATP ⇌ 4-Phospho-L-aspartate + ADP  (cytosol)
   Genes: k141_82_22 or k141_86_189

2. Aspartate-semialdehyde dehydrogenase, EC 1.2.1.11
   L-Aspartate 4-semialdehyde + NADP+ + Phosphate ⇌ 4-Phospho-L-aspartate + H+ + NADPH  (cytosol)
   Genes: k141_111_20

3. L-allo-threonine dehydrogenase, EC 1.1.1.381
   L-Allo-threonine + NADP+ ⇌ L-2-Amino-3-oxobutanoate + H+ + NADPH  (cytosol)
   Genes: k141_59_31

4. Homoserine dehydrogenase (NADPH), EC 1.1.1.3
   L-Homoserine + NADP+ ⇌ L-Aspartate 4-semialdehyde + H+ + NADPH  (cytosol)
   Genes: k141_86_189

5. Dihydrodipicolinate synthase
   L-Aspartate 4-semialdehyde + Pyruvate → 2,3-Dihydrodipicolinate + 2 H2O + H+  (cytosol)
   Genes: k141_42_2

6. Dihydrodipicolinate reductase (NADPH), EC 1.3.1.26
   2,3-Dihydrodipicolinate + H+ + NADPH → NADP+ + 2,3,4,5-Tetrahydrodipicolinate  (cytosol)
   Genes: k141_94_20

7. Tetrahydrodipicolinate succinylase, EC 2.3.1.117
   H2O + Succinyl-CoA + 2,3,4,5-Tetrahydrodipicolinate → CoA + N-Succinyl-2-L-amino-6-oxoheptanedioate  (cytosol)
   Genes: k141_126_23 or k141_39_36

8. Succinyldiaminopimelate transaminase, EC 2.6.1.17
   2-Oxoglutarate + N-Succinyl-LL-2,6-diaminoheptanedioate ⇌ L-Glutamate + N-Succinyl-2-L-amino-6-oxoheptanedioate  (cytosol)
   Genes: k141_111_196 or k141_141_140 or k141_150_11 or k141_86_173 or k141_86_200 or k141_93_38

9. Phospho-L-threonine phosphatase (periplasmic), EC 3.1.3
   H2O + L-Threonine O-3-phosphate → Phosphate + L-Threonine  (periplasm)
   Genes: k141_107_62

10. Succinyl-diaminopimelate desuccinylase, EC 3.5.1.18
   H2O + N-Succinyl-LL-2,6-diaminoheptanedioate → LL-2,6-Diaminoheptanedioate + Succinate  (cytosol)
   Genes: k141_146_24

11. Diaminopimelate epimerase, EC 5.1.1.7
   LL-2,6-Diaminoheptanedioate ⇌ Meso-2,6-Diaminoheptanedioate  (cytosol)
   Genes: k141_39_65

12. Diaminopimelate decarboxylase, EC 4.1.1.20
   Meso-2,6-Diaminoheptanedioate + H+ → CO2 + L-Lysine  (cytosol)
   Genes: k141_82_21

13. Lysine decarboxylase, EC 4.1.1.18
   H+ + L-Lysine → 1,5-Diaminopentane + CO2  (cytosol)
   Genes: k141_145_84

14. L-allo-Threonine Aldolase
   L-Allo-threonine → Acetaldehyde + Glycine  (cytosol)
   Genes: k141_157_40 or k141_9_37

15. Threonine synthase, EC 4.2.3.1
   H2O + O-Phospho-L-homoserine → Phosphate + L-Threonine  (cytosol)
   Genes: k141_86_187

16. Threonine aldolase, EC 4.1.2.48, 4.1.2.5
   L-Threonine → Acetaldehyde + Glycine  (cytosol)
   Genes: k141_157_40 or k141_78_171 or k141_9_37